Alanine, aspartate and glutamate metabolism in Clostridium botulinum (strain Eklund 17B / Type B)
Subsystem of Path2Models BMID000000140673, a genome-scale metabolic model of Clostridium botulinum (strain Eklund 17B / Type B). It holds 22 reactions and 56 genes.
The model assigns no subsystems; reactions are grouped by the KEGG pathway of their KEGG reaction, so a group may be only a fragment of its pathway. Arrows are two-way because the pipeline did not curate directions.

- H2O + L-glutamine zwitterion + 5-phosphoribosyl diphosphate <-> diphosphate(3-) + 5-phosphonato-D-ribosylaminium(1-) + L-glutamate in the intracellular. 5-phosphoribosylamine:diphosphate phospho-alpha-D-ribosyltransferase (glutamate-amidating) (EC 2.4.2.14), encoded by CLL_A1105 or MetaCyc_GJ4H_1099_MONOMER.
- H2O + 2 ATP + L-glutamine zwitterion + bicarbonate <-> 2 H(+) + carbamoyl phosphate(2-) + 2 ADP + L-glutamate + phosphate in the intracellular. hydrogen-carbonate:L-glutamine amido-ligase (ADP-forming, carbamate-phosphorylating) (EC 6.3.5.5), encoded by CLL_A0070 or CLL_A0071 or CLL_A0824 or MetaCyc_GJ4H_3228_MONOMER or MetaCyc_GJ4H_69_MONOMER or MetaCyc_GJ4H_70_MONOMER.
- H(+) + N-carbamoyl-L-aspartate(2-) + phosphate <-> carbamoyl phosphate(2-) + L-aspartate(1-) in the intracellular. carbamoyl-phosphate:L-aspartate carbamoyltransferase (EC 2.1.3.2), encoded by CLL_A2580 or CLL_A2581 or MetaCyc_GJ4H_618_MONOMER or MetaCyc_GJ4H_2569_MONOMER or MetaCyc_GJ4H_2570_MONOMER.
- H(+) + IMP(2-) + L-aspartate(1-) + GTP <-> 2 H(+) + GDP(2-) + N(6)-(1,2-dicarboxylatoethyl)-AMP(4-) + phosphate in the intracellular. IMP:L-aspartate ligase (GDP-forming) (EC 6.3.4.4), encoded by CLL_A3576 or MetaCyc_GJ4H_3557_MONOMER.
- AMP + fumarate(2-) <-> N(6)-(1,2-dicarboxylatoethyl)-AMP(4-) in the intracellular. N6-(1,2-dicarboxyethyl)AMP AMP-lyase (fumarate-forming) (EC 4.3.2.2), encoded by CLL_A1292 or MetaCyc_GJ4H_1286_MONOMER.
- H(+) + diphosphate(3-) + AMP + L-asparagine zwitterion <-> NH4(+) + ATP + L-aspartate(1-) in the intracellular. L-aspartate:ammonia ligase (AMP-forming) (EC 6.3.1.1, 6.3.5.4), encoded by CLL_A2568 or CLL_A1207 or CLL_A1395 or CLL_A2544 or MetaCyc_GJ4H_1388_MONOMER or MetaCyc_GJ4H_2533_MONOMER or MetaCyc_GJ4H_2557_MONOMER.
- H2O + ATP + L-glutamine zwitterion + L-aspartate(1-) <-> H(+) + diphosphate(3-) + AMP + L-asparagine zwitterion + L-glutamate in the intracellular. L-aspartate:L-glutamine amido-ligase (AMP-forming) (EC 6.3.5.4), encoded by CLL_A1395 or CLL_A2544 or CLL_A1207 or CLL_A2568 or CLL_A0666 or CLL_A1049 or CLL_A3048 or CLL_A3213 or MetaCyc_GJ4H_1388_MONOMER or MetaCyc_GJ4H_2533_MONOMER.
- NH4(+) + L-aspartate(1-) <-> L-asparagine zwitterion + H2O in the intracellular. L-Asparagine amidohydrolase (EC 3.5.1.1, 3.5.1.38, 3.5.5.4), encoded by CLL_A1207 or CLL_A1395 or CLL_A2544 or CLL_A2568 or MetaCyc_GJ4H_1201_MONOMER.
- oxaloacetate + L-glutamate <-> 2-oxoglutarate + L-aspartate(1-) in the intracellular. L-Aspartate:2-oxoglutarate aminotransferase (EC 2.6.1.1), encoded by CLL_A0792 or CLL_A3292 or MetaCyc_GJ4H_823_MONOMER or MetaCyc_GJ4H_3280_MONOMER or MetaCyc_GJ4H_786_MONOMER or MetaCyc_GJ4H_2965_MONOMER.
- H(+) + 2-oxoglutarate + L-glutamine zwitterion + NADPH <-> NADP(+) + 2 L-glutamate in the intracellular. L-Glutamate:NADP+ oxidoreductase (transaminating) (EC 1.4.1.13), encoded by CLL_A0666 or CLL_A1049 or CLL_A3048 or CLL_A3213 or CLL_A0779 or CLL_A0792 or CLL_A3292 or CLL_A1395 or CLL_A2544 or MetaCyc_GJ4H_660_MONOMER or MetaCyc_GJ4H_1043_MONOMER or MetaCyc_GJ4H_3036_MONOMER or MetaCyc_GJ4H_3201_MONOMER.
- H(+) + NADH(2-) + 2-oxoglutarate + L-glutamine zwitterion <-> NAD(+) + 2 L-glutamate in the intracellular. L-glutamate:NAD+ oxidoreductase (transaminating) (EC 1.4.1.14), encoded by CLL_A0666 or CLL_A1049 or CLL_A3048 or CLL_A3213 or CLL_A0779 or CLL_A0792 or CLL_A3292 or CLL_A1395 or CLL_A2544.
- H2O + NADP(+) + L-glutamate <-> H(+) + NH4(+) + 2-oxoglutarate + NADPH in the intracellular. L-Glutamate:NADP+ oxidoreductase (deaminating) (EC 1.4.1.13, 1.4.1.2, 1.4.1.3, 1.4.1.4), encoded by CLL_A0779 or CLL_A0666 or CLL_A0792 or CLL_A1049 or CLL_A3048 or CLL_A3213 or CLL_A3292 or MetaCyc_GJ4H_660_MONOMER or MetaCyc_GJ4H_1043_MONOMER or MetaCyc_GJ4H_3036_MONOMER or MetaCyc_GJ4H_3201_MONOMER.
- H2O + NAD(+) + L-glutamate <-> H(+) + NADH(2-) + NH4(+) + 2-oxoglutarate in the intracellular. L-glutamate:NAD+ oxidoreductase (deaminating) (EC 1.4.1.2, 1.4.1.3, 1.4.1.4), encoded by CLL_A0779 or CLL_A0666 or CLL_A0792 or CLL_A1049 or CLL_A3048 or CLL_A3213 or CLL_A3292 or MetaCyc_GJ4H_773_MONOMER.
- pyruvate + L-glutamate <-> 2-oxoglutarate + L-alanine zwitterion in the intracellular. L-Alanine:2-oxoglutarate aminotransferase (EC 2.6.1.2), encoded by CLL_A0792 or CLL_A3292.
- 4-oxobutanoate + L-glutamate <-> 4-aminobutanoate + 2-oxoglutarate in the intracellular. 4-aminobutanoate:2-oxoglutarate aminotransferase (EC 2.6.1.19), encoded by MetaCyc_GJ4H_3107_MONOMER.
- H(+) + L-glutamine zwitterion + ADP + phosphate <-> NH4(+) + ATP + L-glutamate in the intracellular. L-Glutamate:ammonia ligase (ADP-forming) (EC 6.3.1.2), encoded by CLL_A0073 or MetaCyc_GJ4H_72_MONOMER.
- L-glutamine zwitterion + beta-D-fructofuranose 6-phosphate(2-) <-> 2-ammonio-2-deoxy-D-glucopyranose 6-phosphate(1-) + L-glutamate in the intracellular. L-glutamine:D-fructose-6-phosphate isomerase (deaminating) (EC 2.6.1.16), encoded by CLL_A0338 or CLL_A0717 or CLL_A3387 or MetaCyc_GJ4H_337_MONOMER.
- H2O + L-glutamine zwitterion <-> NH4(+) + L-glutamate in the intracellular. L-Glutamine amidohydrolase (EC 1.4.1.13, 1.4.7.1, 3.5.1.2, 3.5.1.38, 4.3.3.6, 6.3.5.4, 6.3.5.5), encoded by CLL_A0073 or MetaCyc_GJ4H_3228_MONOMER or MetaCyc_GJ4H_69_MONOMER or MetaCyc_GJ4H_70_MONOMER or MetaCyc_GJ4H_660_MONOMER or MetaCyc_GJ4H_1042_MONOMER or MetaCyc_GJ4H_1043_MONOMER or MetaCyc_GJ4H_1388_MONOMER or MetaCyc_GJ4H_2533_MONOMER or MetaCyc_GJ4H_3036_MONOMER or MetaCyc_GJ4H_3201_MONOMER.
- 3 H(+) + carbamoyl phosphate(2-) + 2 ADP + phosphate <-> CO(2) + NH4(+) + H2O + 2 ATP in the intracellular. Carbon-dioxide:ammonia ligase (ADP-forming,carbamate-phosphorylating) (EC 6.3.4.16), encoded by CLL_A0624 or MetaCyc_GJ4H_3228_MONOMER.
- 2 H(+) + succinate(2-) + NADPH <-> 4-oxobutanoate + H2O + NADP(+) in the intracellular. Succinate-semialdehyde:NADP+ oxidoreductase (EC 1.2.1.16, 1.2.1.79), encoded by MetaCyc_GJ4H_2031_MONOMER.
- H(+) + diphosphate(3-) + AMP + (N(omega)-L-arginino)succinate(1-) <-> L-citrulline zwitterion + ATP + L-aspartate(1-) in the intracellular. L-Citrulline:L-aspartate ligase (AMP-forming) (EC 6.3.4.5), encoded by CLL_A3114 or MetaCyc_GJ4H_470_MONOMER or MetaCyc_GJ4H_3102_MONOMER.
- L-argininium(1+) + fumarate(2-) <-> (N(omega)-L-arginino)succinate(1-) in the intracellular. 2-(Nomega-L-arginino)succinate arginine-lyase (fumarate-forming) (EC 4.3.2.1), encoded by CLL_A3115 or MetaCyc_GJ4H_3103_MONOMER.

Genes: CLL_A1105, MetaCyc_GJ4H_1099_MONOMER, CLL_A1292, MetaCyc_GJ4H_1286_MONOMER, CLL_A3576, MetaCyc_GJ4H_3557_MONOMER, CLL_A0070, CLL_A0071, CLL_A0824, MetaCyc_GJ4H_3228_MONOMER, MetaCyc_GJ4H_69_MONOMER, MetaCyc_GJ4H_70_MONOMER, CLL_A2580, CLL_A2581, MetaCyc_GJ4H_618_MONOMER, MetaCyc_GJ4H_2569_MONOMER, MetaCyc_GJ4H_2570_MONOMER, CLL_A2568, CLL_A1207, CLL_A1395, CLL_A2544, MetaCyc_GJ4H_1388_MONOMER, MetaCyc_GJ4H_2533_MONOMER, MetaCyc_GJ4H_2557_MONOMER, CLL_A0666, CLL_A1049, CLL_A3048, CLL_A3213, MetaCyc_GJ4H_1201_MONOMER, CLL_A0792, CLL_A3292, MetaCyc_GJ4H_823_MONOMER, MetaCyc_GJ4H_3280_MONOMER, MetaCyc_GJ4H_786_MONOMER, MetaCyc_GJ4H_2965_MONOMER, CLL_A3114, MetaCyc_GJ4H_470_MONOMER, MetaCyc_GJ4H_3102_MONOMER, CLL_A3115, MetaCyc_GJ4H_3103_MONOMER, CLL_A0779, MetaCyc_GJ4H_660_MONOMER, MetaCyc_GJ4H_1043_MONOMER, MetaCyc_GJ4H_3036_MONOMER, MetaCyc_GJ4H_3201_MONOMER, CLL_A0073, MetaCyc_GJ4H_72_MONOMER, CLL_A0338, CLL_A0717, CLL_A3387, MetaCyc_GJ4H_337_MONOMER, MetaCyc_GJ4H_773_MONOMER, MetaCyc_GJ4H_1042_MONOMER, CLL_A0624, MetaCyc_GJ4H_2031_MONOMER, MetaCyc_GJ4H_3107_MONOMER